Hyphomicrobium-nitrativorans (paromita98/RECONSTRUCTION-OF-GENOME-SCALE-METABOLIC-MODEL): L-aspartate biosynthesis
Organism: Hyphomicrobium nitrativorans
7 reactions and 4 genes.

1. L-Aspartate:2-oxoglutarate aminotransferase, EC 2.6.1.1
   2-Oxoglutarate + L-Aspartate <=> L-Glutamate + Oxaloacetate  (cytosol)
   Genes: NC_022997_1_1912872_1914077

2. L-Phenylalanine:2-oxoglutarate aminotransferase, EC 2.6.1.1, 2.6.1.57, 2.6.1.27
   2-Oxoglutarate + L-Phenylalanine <=> L-Glutamate + Phenylpyruvate  (cytosol)
   Genes: NC_022997_1_1834355_1835497 or NC_022997_1_1912872_1914077

3. L-Tyrosine:2-oxoglutarate aminotransferase, EC 2.6.1.1
   2-Oxoglutarate + L-Tyrosine <=> L-Glutamate + p-hydroxyphenylpyruvate  (cytosol)
   Genes: NC_022997_1_1834355_1835497 or NC_022997_1_1912872_1914077

4. L-Cysteine:2-oxoglutarate aminotransferase, EC 2.6.1.3
   2-Oxoglutarate + L-Cysteine <=> L-Glutamate + Mercaptopyruvate  (cytosol)
   Genes: NC_022997_1_1912872_1914077 or NC_022997_1_3286014_3287189 or NC_022997_1_683362_682187

5. L-Cysteate:2-oxoglutarate aminotransferase, EC 2.6.1.1
   2-Oxoglutarate + L-Cysteate <=> L-Glutamate + 3-Sulfopyruvate  (cytosol)
   Genes: NC_022997_1_1912872_1914077

6. 3-Sulfino-L-alanine:2-oxoglutarate aminotransferase, EC 2.6.1.1
   2-Oxoglutarate + 3-Sulfinoalanine <=> L-Glutamate + 3-Sulfinopyruvate  (cytosol)
   Genes: NC_022997_1_1912872_1914077

7. L-erythro-4-Hydroxyglutamate:2-oxoglutarate aminotransferase, EC 2.6.1.1
   2-Oxoglutarate + (2S,4R)-2-amino-4-hydroxypentanedioate <=> L-Glutamate + (2R)-2-hydroxy-4-oxopentanedioate  (cytosol)
   Genes: NC_022997_1_1912872_1914077